ME_matrix_GlcAer_WT (opencobra/cobratoolbox): Reactions with no subsystem (part 184 of 494)
Organism: an organism or community that the file does not name
61636 reactions.

- 3620 H2O + rib_70_elo1_b2905_10_cplx -> 3620 EF-G.GDP + 3620 EF-Tu.GDP + 230 ala1_tRNA + 140 ala2_tRNA + 210 arg1_tRNA + 10 argX_tRNA + 120 asn1_tRNA + 200 asp1_tRNA + 20 cysT_tRNA + 10 fmet_tRNA + 90 gln1_tRNA + 60 gln2_tRNA + 260 glu1_tRNA + 300 gly1_tRNA + 10 glyT_tRNA + 30 glyU_tRNA + 7240 H+ + 90 hisR_tRNA + 180 ile1_tRNA + 10 ile2_tRNA + 170 leu1_tRNA + 30 leu2_tRNA + 90 leuU_tRNA + 10 leuZ_tRNA + 130 lys1_tRNA + 130 met1_tRNA + 18150 mg2 + 160 phe1_tRNA + 7240 Phosphate + 80 pro1_tRNA + 40 pro2_tRNA + 10 proL_tRNA + 10 proM_tRNA + rib_70_elo2_b2905_10_cplx + 40 ser1_tRNA + 20 ser2_tRNA + 20 ser3_tRNA + 10 serT_tRNA + 40 serV_tRNA + 140 thr1_tRNA + 40 thr2_tRNA + 40 thr3_tRNA + 30 thrU_tRNA + 50 trpT_tRNA + 100 tyr1_tRNA + 170 val1_tRNA + 30 val2_tRNA + 70 val3_tRNA. tl_elo_b2905_10_rib2, no gene assigned.
- 363 EF-G.GTP + 24 EF-Tu.GTP.ala1-tRNA + 14 EF-Tu.GTP.ala2-tRNA + 21 EF-Tu.GTP.arg1-tRNA + EF-Tu.GTP.argX-tRNA + 12 EF-Tu.GTP.asn1-tRNA + 20 EF-Tu.GTP.asp1-tRNA + 2 EF-Tu.GTP.cysT-tRNA + 9 EF-Tu.GTP.gln1-tRNA + 6 EF-Tu.GTP.gln2-tRNA + 26 EF-Tu.GTP.glu1-tRNA + 30 EF-Tu.GTP.gly1-tRNA + EF-Tu.GTP.glyT-tRNA + 3 EF-Tu.GTP.glyU-tRNA + 9 EF-Tu.GTP.hisR-tRNA + 18 EF-Tu.GTP.ile1-tRNA + EF-Tu.GTP.ile2-tRNA + 17 EF-Tu.GTP.leu1-tRNA + 3 EF-Tu.GTP.leu2-tRNA + 9 EF-Tu.GTP.leuU-tRNA + EF-Tu.GTP.leuZ-tRNA + 13 EF-Tu.GTP.lys1-tRNA + 13 EF-Tu.GTP.met1-tRNA + 16 EF-Tu.GTP.phe1-tRNA + 8 EF-Tu.GTP.pro1-tRNA + 4 EF-Tu.GTP.pro2-tRNA + EF-Tu.GTP.proL-tRNA + EF-Tu.GTP.proM-tRNA + 4 EF-Tu.GTP.ser1-tRNA + 2 EF-Tu.GTP.ser2-tRNA + 2 EF-Tu.GTP.ser3-tRNA + EF-Tu.GTP.serT-tRNA + 4 EF-Tu.GTP.serV-tRNA + 14 EF-Tu.GTP.thr1-tRNA + 4 EF-Tu.GTP.thr2-tRNA + 4 EF-Tu.GTP.thr3-tRNA + 3 EF-Tu.GTP.thrU-tRNA + 5 EF-Tu.GTP.trpT-tRNA + 10 EF-Tu.GTP.tyr1-tRNA + 17 EF-Tu.GTP.val1-tRNA + 3 EF-Tu.GTP.val2-tRNA + 7 EF-Tu.GTP.val3-tRNA + 1815 mg2 + rib_ini_b2905_1 -> rib_70_elo1_b2905_1_cplx. tl_elo_b2905_1_rib1, no gene assigned.
- 362 H2O + rib_70_elo1_b2905_1_cplx -> 362 EF-G.GDP + 362 EF-Tu.GDP + 23 ala1_tRNA + 14 ala2_tRNA + 21 arg1_tRNA + argX_tRNA + 12 asn1_tRNA + 20 asp1_tRNA + 2 cysT_tRNA + fmet_tRNA + 9 gln1_tRNA + 6 gln2_tRNA + 26 glu1_tRNA + 30 gly1_tRNA + glyT_tRNA + 3 glyU_tRNA + 724 H+ + 9 hisR_tRNA + 18 ile1_tRNA + ile2_tRNA + 17 leu1_tRNA + 3 leu2_tRNA + 9 leuU_tRNA + leuZ_tRNA + 13 lys1_tRNA + 13 met1_tRNA + 1815 mg2 + 16 phe1_tRNA + 724 Phosphate + 8 pro1_tRNA + 4 pro2_tRNA + proL_tRNA + proM_tRNA + rib_70_elo2_b2905_1_cplx + 4 ser1_tRNA + 2 ser2_tRNA + 2 ser3_tRNA + serT_tRNA + 4 serV_tRNA + 14 thr1_tRNA + 4 thr2_tRNA + 4 thr3_tRNA + 3 thrU_tRNA + 5 trpT_tRNA + 10 tyr1_tRNA + 17 val1_tRNA + 3 val2_tRNA + 7 val3_tRNA. tl_elo_b2905_1_rib2, no gene assigned.
- 7623 EF-G.GTP + 504 EF-Tu.GTP.ala1-tRNA + 294 EF-Tu.GTP.ala2-tRNA + 441 EF-Tu.GTP.arg1-tRNA + 21 EF-Tu.GTP.argX-tRNA + 252 EF-Tu.GTP.asn1-tRNA + 420 EF-Tu.GTP.asp1-tRNA + 42 EF-Tu.GTP.cysT-tRNA + 189 EF-Tu.GTP.gln1-tRNA + 126 EF-Tu.GTP.gln2-tRNA + 546 EF-Tu.GTP.glu1-tRNA + 630 EF-Tu.GTP.gly1-tRNA + 21 EF-Tu.GTP.glyT-tRNA + 63 EF-Tu.GTP.glyU-tRNA + 189 EF-Tu.GTP.hisR-tRNA + 378 EF-Tu.GTP.ile1-tRNA + 21 EF-Tu.GTP.ile2-tRNA + 357 EF-Tu.GTP.leu1-tRNA + 63 EF-Tu.GTP.leu2-tRNA + 189 EF-Tu.GTP.leuU-tRNA + 21 EF-Tu.GTP.leuZ-tRNA + 273 EF-Tu.GTP.lys1-tRNA + 273 EF-Tu.GTP.met1-tRNA + 336 EF-Tu.GTP.phe1-tRNA + 168 EF-Tu.GTP.pro1-tRNA + 84 EF-Tu.GTP.pro2-tRNA + 21 EF-Tu.GTP.proL-tRNA + 21 EF-Tu.GTP.proM-tRNA + 84 EF-Tu.GTP.ser1-tRNA + 42 EF-Tu.GTP.ser2-tRNA + 42 EF-Tu.GTP.ser3-tRNA + 21 EF-Tu.GTP.serT-tRNA + 84 EF-Tu.GTP.serV-tRNA + 294 EF-Tu.GTP.thr1-tRNA + 84 EF-Tu.GTP.thr2-tRNA + 84 EF-Tu.GTP.thr3-tRNA + 63 EF-Tu.GTP.thrU-tRNA + 105 EF-Tu.GTP.trpT-tRNA + 210 EF-Tu.GTP.tyr1-tRNA + 357 EF-Tu.GTP.val1-tRNA + 63 EF-Tu.GTP.val2-tRNA + 147 EF-Tu.GTP.val3-tRNA + 38115 mg2 + rib_ini_b2905_21 -> rib_70_elo1_b2905_21_cplx. tl_elo_b2905_21_rib1, no gene assigned.
- 7602 H2O + rib_70_elo1_b2905_21_cplx -> 7602 EF-G.GDP + 7602 EF-Tu.GDP + 483 ala1_tRNA + 294 ala2_tRNA + 441 arg1_tRNA + 21 argX_tRNA + 252 asn1_tRNA + 420 asp1_tRNA + 42 cysT_tRNA + 21 fmet_tRNA + 189 gln1_tRNA + 126 gln2_tRNA + 546 glu1_tRNA + 630 gly1_tRNA + 21 glyT_tRNA + 63 glyU_tRNA + 15204 H+ + 189 hisR_tRNA + 378 ile1_tRNA + 21 ile2_tRNA + 357 leu1_tRNA + 63 leu2_tRNA + 189 leuU_tRNA + 21 leuZ_tRNA + 273 lys1_tRNA + 273 met1_tRNA + 38115 mg2 + 336 phe1_tRNA + 15204 Phosphate + 168 pro1_tRNA + 84 pro2_tRNA + 21 proL_tRNA + 21 proM_tRNA + rib_70_elo2_b2905_21_cplx + 84 ser1_tRNA + 42 ser2_tRNA + 42 ser3_tRNA + 21 serT_tRNA + 84 serV_tRNA + 294 thr1_tRNA + 84 thr2_tRNA + 84 thr3_tRNA + 63 thrU_tRNA + 105 trpT_tRNA + 210 tyr1_tRNA + 357 val1_tRNA + 63 val2_tRNA + 147 val3_tRNA. tl_elo_b2905_21_rib2, no gene assigned.
- 4389 EF-G.GTP + 341 EF-Tu.GTP.ala1-tRNA + 154 EF-Tu.GTP.ala2-tRNA + 253 EF-Tu.GTP.arg1-tRNA + 11 EF-Tu.GTP.argW-tRNA + 33 EF-Tu.GTP.argX-tRNA + 143 EF-Tu.GTP.asn1-tRNA + 242 EF-Tu.GTP.asp1-tRNA + 44 EF-Tu.GTP.cysT-tRNA + 209 EF-Tu.GTP.gln1-tRNA + 44 EF-Tu.GTP.gln2-tRNA + 220 EF-Tu.GTP.glu1-tRNA + 231 EF-Tu.GTP.gly1-tRNA + 33 EF-Tu.GTP.glyT-tRNA + 88 EF-Tu.GTP.glyU-tRNA + 176 EF-Tu.GTP.hisR-tRNA + 209 EF-Tu.GTP.ile1-tRNA + 297 EF-Tu.GTP.leu1-tRNA + 55 EF-Tu.GTP.leu2-tRNA + 99 EF-Tu.GTP.leuU-tRNA + 110 EF-Tu.GTP.leuZ-tRNA + 143 EF-Tu.GTP.lys1-tRNA + 99 EF-Tu.GTP.met1-tRNA + 143 EF-Tu.GTP.phe1-tRNA + 77 EF-Tu.GTP.pro1-tRNA + 33 EF-Tu.GTP.pro2-tRNA + 11 EF-Tu.GTP.proL-tRNA + 44 EF-Tu.GTP.proM-tRNA + 22 EF-Tu.GTP.ser1-tRNA + 11 EF-Tu.GTP.ser2-tRNA + 66 EF-Tu.GTP.ser3-tRNA + 33 EF-Tu.GTP.serT-tRNA + 143 EF-Tu.GTP.serV-tRNA + 55 EF-Tu.GTP.thr1-tRNA + 22 EF-Tu.GTP.thr2-tRNA + 55 EF-Tu.GTP.thr3-tRNA + 88 EF-Tu.GTP.trpT-tRNA + 88 EF-Tu.GTP.tyr1-tRNA + 132 EF-Tu.GTP.val1-tRNA + 33 EF-Tu.GTP.val2-tRNA + 99 EF-Tu.GTP.val3-tRNA + 21945 mg2 + rib_ini_b2906_11 -> rib_70_elo1_b2906_11_cplx. tl_elo_b2906_11_rib1, no gene assigned.
- 4378 H2O + rib_70_elo1_b2906_11_cplx -> 4378 EF-G.GDP + 4378 EF-Tu.GDP + 341 ala1_tRNA + 154 ala2_tRNA + 242 arg1_tRNA + 11 argW_tRNA + 33 argX_tRNA + 143 asn1_tRNA + 242 asp1_tRNA + 44 cysT_tRNA + 11 fmet_tRNA + 209 gln1_tRNA + 44 gln2_tRNA + 220 glu1_tRNA + 231 gly1_tRNA + 33 glyT_tRNA + 88 glyU_tRNA + 8756 H+ + 176 hisR_tRNA + 209 ile1_tRNA + 297 leu1_tRNA + 55 leu2_tRNA + 99 leuU_tRNA + 110 leuZ_tRNA + 143 lys1_tRNA + 99 met1_tRNA + 21945 mg2 + 143 phe1_tRNA + 8756 Phosphate + 77 pro1_tRNA + 33 pro2_tRNA + 11 proL_tRNA + 44 proM_tRNA + rib_70_elo2_b2906_11_cplx + 22 ser1_tRNA + 11 ser2_tRNA + 66 ser3_tRNA + 33 serT_tRNA + 143 serV_tRNA + 55 thr1_tRNA + 22 thr2_tRNA + 55 thr3_tRNA + 88 trpT_tRNA + 88 tyr1_tRNA + 132 val1_tRNA + 33 val2_tRNA + 99 val3_tRNA. tl_elo_b2906_11_rib2, no gene assigned.
- 399 EF-G.GTP + 31 EF-Tu.GTP.ala1-tRNA + 14 EF-Tu.GTP.ala2-tRNA + 23 EF-Tu.GTP.arg1-tRNA + EF-Tu.GTP.argW-tRNA + 3 EF-Tu.GTP.argX-tRNA + 13 EF-Tu.GTP.asn1-tRNA + 22 EF-Tu.GTP.asp1-tRNA + 4 EF-Tu.GTP.cysT-tRNA + 19 EF-Tu.GTP.gln1-tRNA + 4 EF-Tu.GTP.gln2-tRNA + 20 EF-Tu.GTP.glu1-tRNA + 21 EF-Tu.GTP.gly1-tRNA + 3 EF-Tu.GTP.glyT-tRNA + 8 EF-Tu.GTP.glyU-tRNA + 16 EF-Tu.GTP.hisR-tRNA + 19 EF-Tu.GTP.ile1-tRNA + 27 EF-Tu.GTP.leu1-tRNA + 5 EF-Tu.GTP.leu2-tRNA + 9 EF-Tu.GTP.leuU-tRNA + 10 EF-Tu.GTP.leuZ-tRNA + 13 EF-Tu.GTP.lys1-tRNA + 9 EF-Tu.GTP.met1-tRNA + 13 EF-Tu.GTP.phe1-tRNA + 7 EF-Tu.GTP.pro1-tRNA + 3 EF-Tu.GTP.pro2-tRNA + EF-Tu.GTP.proL-tRNA + 4 EF-Tu.GTP.proM-tRNA + 2 EF-Tu.GTP.ser1-tRNA + EF-Tu.GTP.ser2-tRNA + 6 EF-Tu.GTP.ser3-tRNA + 3 EF-Tu.GTP.serT-tRNA + 13 EF-Tu.GTP.serV-tRNA + 5 EF-Tu.GTP.thr1-tRNA + 2 EF-Tu.GTP.thr2-tRNA + 5 EF-Tu.GTP.thr3-tRNA + 8 EF-Tu.GTP.trpT-tRNA + 8 EF-Tu.GTP.tyr1-tRNA + 12 EF-Tu.GTP.val1-tRNA + 3 EF-Tu.GTP.val2-tRNA + 9 EF-Tu.GTP.val3-tRNA + 1995 mg2 + rib_ini_b2906_1 -> rib_70_elo1_b2906_1_cplx. tl_elo_b2906_1_rib1, no gene assigned.
- 398 H2O + rib_70_elo1_b2906_1_cplx -> 398 EF-G.GDP + 398 EF-Tu.GDP + 31 ala1_tRNA + 14 ala2_tRNA + 22 arg1_tRNA + argW_tRNA + 3 argX_tRNA + 13 asn1_tRNA + 22 asp1_tRNA + 4 cysT_tRNA + fmet_tRNA + 19 gln1_tRNA + 4 gln2_tRNA + 20 glu1_tRNA + 21 gly1_tRNA + 3 glyT_tRNA + 8 glyU_tRNA + 796 H+ + 16 hisR_tRNA + 19 ile1_tRNA + 27 leu1_tRNA + 5 leu2_tRNA + 9 leuU_tRNA + 10 leuZ_tRNA + 13 lys1_tRNA + 9 met1_tRNA + 1995 mg2 + 13 phe1_tRNA + 796 Phosphate + 7 pro1_tRNA + 3 pro2_tRNA + proL_tRNA + 4 proM_tRNA + rib_70_elo2_b2906_1_cplx + 2 ser1_tRNA + ser2_tRNA + 6 ser3_tRNA + 3 serT_tRNA + 13 serV_tRNA + 5 thr1_tRNA + 2 thr2_tRNA + 5 thr3_tRNA + 8 trpT_tRNA + 8 tyr1_tRNA + 12 val1_tRNA + 3 val2_tRNA + 9 val3_tRNA. tl_elo_b2906_1_rib2, no gene assigned.
- 9177 EF-G.GTP + 713 EF-Tu.GTP.ala1-tRNA + 322 EF-Tu.GTP.ala2-tRNA + 529 EF-Tu.GTP.arg1-tRNA + 23 EF-Tu.GTP.argW-tRNA + 69 EF-Tu.GTP.argX-tRNA + 299 EF-Tu.GTP.asn1-tRNA + 506 EF-Tu.GTP.asp1-tRNA + 92 EF-Tu.GTP.cysT-tRNA + 437 EF-Tu.GTP.gln1-tRNA + 92 EF-Tu.GTP.gln2-tRNA + 460 EF-Tu.GTP.glu1-tRNA + 483 EF-Tu.GTP.gly1-tRNA + 69 EF-Tu.GTP.glyT-tRNA + 184 EF-Tu.GTP.glyU-tRNA + 368 EF-Tu.GTP.hisR-tRNA + 437 EF-Tu.GTP.ile1-tRNA + 621 EF-Tu.GTP.leu1-tRNA + 115 EF-Tu.GTP.leu2-tRNA + 207 EF-Tu.GTP.leuU-tRNA + 230 EF-Tu.GTP.leuZ-tRNA + 299 EF-Tu.GTP.lys1-tRNA + 207 EF-Tu.GTP.met1-tRNA + 299 EF-Tu.GTP.phe1-tRNA + 161 EF-Tu.GTP.pro1-tRNA + 69 EF-Tu.GTP.pro2-tRNA + 23 EF-Tu.GTP.proL-tRNA + 92 EF-Tu.GTP.proM-tRNA + 46 EF-Tu.GTP.ser1-tRNA + 23 EF-Tu.GTP.ser2-tRNA + 138 EF-Tu.GTP.ser3-tRNA + 69 EF-Tu.GTP.serT-tRNA + 299 EF-Tu.GTP.serV-tRNA + 115 EF-Tu.GTP.thr1-tRNA + 46 EF-Tu.GTP.thr2-tRNA + 115 EF-Tu.GTP.thr3-tRNA + 184 EF-Tu.GTP.trpT-tRNA + 184 EF-Tu.GTP.tyr1-tRNA + 276 EF-Tu.GTP.val1-tRNA + 69 EF-Tu.GTP.val2-tRNA + 207 EF-Tu.GTP.val3-tRNA + 45885 mg2 + rib_ini_b2906_23 -> rib_70_elo1_b2906_23_cplx. tl_elo_b2906_23_rib1, no gene assigned.
- 9154 H2O + rib_70_elo1_b2906_23_cplx -> 9154 EF-G.GDP + 9154 EF-Tu.GDP + 713 ala1_tRNA + 322 ala2_tRNA + 506 arg1_tRNA + 23 argW_tRNA + 69 argX_tRNA + 299 asn1_tRNA + 506 asp1_tRNA + 92 cysT_tRNA + 23 fmet_tRNA + 437 gln1_tRNA + 92 gln2_tRNA + 460 glu1_tRNA + 483 gly1_tRNA + 69 glyT_tRNA + 184 glyU_tRNA + 18308 H+ + 368 hisR_tRNA + 437 ile1_tRNA + 621 leu1_tRNA + 115 leu2_tRNA + 207 leuU_tRNA + 230 leuZ_tRNA + 299 lys1_tRNA + 207 met1_tRNA + 45885 mg2 + 299 phe1_tRNA + 18308 Phosphate + 161 pro1_tRNA + 69 pro2_tRNA + 23 proL_tRNA + 92 proM_tRNA + rib_70_elo2_b2906_23_cplx + 46 ser1_tRNA + 23 ser2_tRNA + 138 ser3_tRNA + 69 serT_tRNA + 299 serV_tRNA + 115 thr1_tRNA + 46 thr2_tRNA + 115 thr3_tRNA + 184 trpT_tRNA + 184 tyr1_tRNA + 276 val1_tRNA + 69 val2_tRNA + 207 val3_tRNA. tl_elo_b2906_23_rib2, no gene assigned.
- 4301 EF-G.GTP + 462 EF-Tu.GTP.ala1-tRNA + 121 EF-Tu.GTP.ala2-tRNA + 286 EF-Tu.GTP.arg1-tRNA + 11 EF-Tu.GTP.argU-tRNA + 33 EF-Tu.GTP.argX-tRNA + 77 EF-Tu.GTP.asn1-tRNA + 165 EF-Tu.GTP.asp1-tRNA + 88 EF-Tu.GTP.cysT-tRNA + 132 EF-Tu.GTP.gln1-tRNA + 88 EF-Tu.GTP.gln2-tRNA + 231 EF-Tu.GTP.glu1-tRNA + 231 EF-Tu.GTP.gly1-tRNA + 55 EF-Tu.GTP.glyT-tRNA + 99 EF-Tu.GTP.glyU-tRNA + 198 EF-Tu.GTP.hisR-tRNA + 132 EF-Tu.GTP.ile1-tRNA + 11 EF-Tu.GTP.ile2-tRNA + 275 EF-Tu.GTP.leu1-tRNA + 66 EF-Tu.GTP.leu2-tRNA + 88 EF-Tu.GTP.leuU-tRNA + 44 EF-Tu.GTP.leuZ-tRNA + 44 EF-Tu.GTP.lys1-tRNA + 88 EF-Tu.GTP.met1-tRNA + 110 EF-Tu.GTP.phe1-tRNA + 88 EF-Tu.GTP.pro1-tRNA + 33 EF-Tu.GTP.pro2-tRNA + 22 EF-Tu.GTP.proM-tRNA + 22 EF-Tu.GTP.ser1-tRNA + 33 EF-Tu.GTP.ser2-tRNA + 33 EF-Tu.GTP.ser3-tRNA + 22 EF-Tu.GTP.serT-tRNA + 110 EF-Tu.GTP.serV-tRNA + 154 EF-Tu.GTP.thr1-tRNA + 66 EF-Tu.GTP.thr2-tRNA + 88 EF-Tu.GTP.thr3-tRNA + 77 EF-Tu.GTP.trpT-tRNA + 55 EF-Tu.GTP.tyr1-tRNA + 187 EF-Tu.GTP.val1-tRNA + 99 EF-Tu.GTP.val2-tRNA + 77 EF-Tu.GTP.val3-tRNA + 21505 mg2 + rib_ini_b2907_11 -> rib_70_elo1_b2907_11_cplx. tl_elo_b2907_11_rib1, no gene assigned.
- 4290 H2O + rib_70_elo1_b2907_11_cplx -> 4290 EF-G.GDP + 4290 EF-Tu.GDP + 462 ala1_tRNA + 121 ala2_tRNA + 275 arg1_tRNA + 11 argU_tRNA + 33 argX_tRNA + 77 asn1_tRNA + 165 asp1_tRNA + 88 cysT_tRNA + 11 fmet_tRNA + 132 gln1_tRNA + 88 gln2_tRNA + 231 glu1_tRNA + 231 gly1_tRNA + 55 glyT_tRNA + 99 glyU_tRNA + 8580 H+ + 198 hisR_tRNA + 132 ile1_tRNA + 11 ile2_tRNA + 275 leu1_tRNA + 66 leu2_tRNA + 88 leuU_tRNA + 44 leuZ_tRNA + 44 lys1_tRNA + 88 met1_tRNA + 21505 mg2 + 110 phe1_tRNA + 8580 Phosphate + 88 pro1_tRNA + 33 pro2_tRNA + 22 proM_tRNA + rib_70_elo2_b2907_11_cplx + 22 ser1_tRNA + 33 ser2_tRNA + 33 ser3_tRNA + 22 serT_tRNA + 110 serV_tRNA + 154 thr1_tRNA + 66 thr2_tRNA + 88 thr3_tRNA + 77 trpT_tRNA + 55 tyr1_tRNA + 187 val1_tRNA + 99 val2_tRNA + 77 val3_tRNA. tl_elo_b2907_11_rib2, no gene assigned.
- 391 EF-G.GTP + 42 EF-Tu.GTP.ala1-tRNA + 11 EF-Tu.GTP.ala2-tRNA + 26 EF-Tu.GTP.arg1-tRNA + EF-Tu.GTP.argU-tRNA + 3 EF-Tu.GTP.argX-tRNA + 7 EF-Tu.GTP.asn1-tRNA + 15 EF-Tu.GTP.asp1-tRNA + 8 EF-Tu.GTP.cysT-tRNA + 12 EF-Tu.GTP.gln1-tRNA + 8 EF-Tu.GTP.gln2-tRNA + 21 EF-Tu.GTP.glu1-tRNA + 21 EF-Tu.GTP.gly1-tRNA + 5 EF-Tu.GTP.glyT-tRNA + 9 EF-Tu.GTP.glyU-tRNA + 18 EF-Tu.GTP.hisR-tRNA + 12 EF-Tu.GTP.ile1-tRNA + EF-Tu.GTP.ile2-tRNA + 25 EF-Tu.GTP.leu1-tRNA + 6 EF-Tu.GTP.leu2-tRNA + 8 EF-Tu.GTP.leuU-tRNA + 4 EF-Tu.GTP.leuZ-tRNA + 4 EF-Tu.GTP.lys1-tRNA + 8 EF-Tu.GTP.met1-tRNA + 10 EF-Tu.GTP.phe1-tRNA + 8 EF-Tu.GTP.pro1-tRNA + 3 EF-Tu.GTP.pro2-tRNA + 2 EF-Tu.GTP.proM-tRNA + 2 EF-Tu.GTP.ser1-tRNA + 3 EF-Tu.GTP.ser2-tRNA + 3 EF-Tu.GTP.ser3-tRNA + 2 EF-Tu.GTP.serT-tRNA + 10 EF-Tu.GTP.serV-tRNA + 14 EF-Tu.GTP.thr1-tRNA + 6 EF-Tu.GTP.thr2-tRNA + 8 EF-Tu.GTP.thr3-tRNA + 7 EF-Tu.GTP.trpT-tRNA + 5 EF-Tu.GTP.tyr1-tRNA + 17 EF-Tu.GTP.val1-tRNA + 9 EF-Tu.GTP.val2-tRNA + 7 EF-Tu.GTP.val3-tRNA + 1955 mg2 + rib_ini_b2907_1 -> rib_70_elo1_b2907_1_cplx. tl_elo_b2907_1_rib1, no gene assigned.
- 390 H2O + rib_70_elo1_b2907_1_cplx -> 390 EF-G.GDP + 390 EF-Tu.GDP + 42 ala1_tRNA + 11 ala2_tRNA + 25 arg1_tRNA + argU_tRNA + 3 argX_tRNA + 7 asn1_tRNA + 15 asp1_tRNA + 8 cysT_tRNA + fmet_tRNA + 12 gln1_tRNA + 8 gln2_tRNA + 21 glu1_tRNA + 21 gly1_tRNA + 5 glyT_tRNA + 9 glyU_tRNA + 780 H+ + 18 hisR_tRNA + 12 ile1_tRNA + ile2_tRNA + 25 leu1_tRNA + 6 leu2_tRNA + 8 leuU_tRNA + 4 leuZ_tRNA + 4 lys1_tRNA + 8 met1_tRNA + 1955 mg2 + 10 phe1_tRNA + 780 Phosphate + 8 pro1_tRNA + 3 pro2_tRNA + 2 proM_tRNA + rib_70_elo2_b2907_1_cplx + 2 ser1_tRNA + 3 ser2_tRNA + 3 ser3_tRNA + 2 serT_tRNA + 10 serV_tRNA + 14 thr1_tRNA + 6 thr2_tRNA + 8 thr3_tRNA + 7 trpT_tRNA + 5 tyr1_tRNA + 17 val1_tRNA + 9 val2_tRNA + 7 val3_tRNA. tl_elo_b2907_1_rib2, no gene assigned.
- 8993 EF-G.GTP + 966 EF-Tu.GTP.ala1-tRNA + 253 EF-Tu.GTP.ala2-tRNA + 598 EF-Tu.GTP.arg1-tRNA + 23 EF-Tu.GTP.argU-tRNA + 69 EF-Tu.GTP.argX-tRNA + 161 EF-Tu.GTP.asn1-tRNA + 345 EF-Tu.GTP.asp1-tRNA + 184 EF-Tu.GTP.cysT-tRNA + 276 EF-Tu.GTP.gln1-tRNA + 184 EF-Tu.GTP.gln2-tRNA + 483 EF-Tu.GTP.glu1-tRNA + 483 EF-Tu.GTP.gly1-tRNA + 115 EF-Tu.GTP.glyT-tRNA + 207 EF-Tu.GTP.glyU-tRNA + 414 EF-Tu.GTP.hisR-tRNA + 276 EF-Tu.GTP.ile1-tRNA + 23 EF-Tu.GTP.ile2-tRNA + 575 EF-Tu.GTP.leu1-tRNA + 138 EF-Tu.GTP.leu2-tRNA + 184 EF-Tu.GTP.leuU-tRNA + 92 EF-Tu.GTP.leuZ-tRNA + 92 EF-Tu.GTP.lys1-tRNA + 184 EF-Tu.GTP.met1-tRNA + 230 EF-Tu.GTP.phe1-tRNA + 184 EF-Tu.GTP.pro1-tRNA + 69 EF-Tu.GTP.pro2-tRNA + 46 EF-Tu.GTP.proM-tRNA + 46 EF-Tu.GTP.ser1-tRNA + 69 EF-Tu.GTP.ser2-tRNA + 69 EF-Tu.GTP.ser3-tRNA + 46 EF-Tu.GTP.serT-tRNA + 230 EF-Tu.GTP.serV-tRNA + 322 EF-Tu.GTP.thr1-tRNA + 138 EF-Tu.GTP.thr2-tRNA + 184 EF-Tu.GTP.thr3-tRNA + 161 EF-Tu.GTP.trpT-tRNA + 115 EF-Tu.GTP.tyr1-tRNA + 391 EF-Tu.GTP.val1-tRNA + 207 EF-Tu.GTP.val2-tRNA + 161 EF-Tu.GTP.val3-tRNA + 44965 mg2 + rib_ini_b2907_23 -> rib_70_elo1_b2907_23_cplx. tl_elo_b2907_23_rib1, no gene assigned.
- 8970 H2O + rib_70_elo1_b2907_23_cplx -> 8970 EF-G.GDP + 8970 EF-Tu.GDP + 966 ala1_tRNA + 253 ala2_tRNA + 575 arg1_tRNA + 23 argU_tRNA + 69 argX_tRNA + 161 asn1_tRNA + 345 asp1_tRNA + 184 cysT_tRNA + 23 fmet_tRNA + 276 gln1_tRNA + 184 gln2_tRNA + 483 glu1_tRNA + 483 gly1_tRNA + 115 glyT_tRNA + 207 glyU_tRNA + 17940 H+ + 414 hisR_tRNA + 276 ile1_tRNA + 23 ile2_tRNA + 575 leu1_tRNA + 138 leu2_tRNA + 184 leuU_tRNA + 92 leuZ_tRNA + 92 lys1_tRNA + 184 met1_tRNA + 44965 mg2 + 230 phe1_tRNA + 17940 Phosphate + 184 pro1_tRNA + 69 pro2_tRNA + 46 proM_tRNA + rib_70_elo2_b2907_23_cplx + 46 ser1_tRNA + 69 ser2_tRNA + 69 ser3_tRNA + 46 serT_tRNA + 230 serV_tRNA + 322 thr1_tRNA + 138 thr2_tRNA + 184 thr3_tRNA + 161 trpT_tRNA + 115 tyr1_tRNA + 391 val1_tRNA + 207 val2_tRNA + 161 val3_tRNA. tl_elo_b2907_23_rib2, no gene assigned.
- 5280 EF-G.GTP + 300 EF-Tu.GTP.ala1-tRNA + 120 EF-Tu.GTP.ala2-tRNA + 348 EF-Tu.GTP.arg1-tRNA + 12 EF-Tu.GTP.argU-tRNA + 36 EF-Tu.GTP.argX-tRNA + 192 EF-Tu.GTP.asn1-tRNA + 276 EF-Tu.GTP.asp1-tRNA + 48 EF-Tu.GTP.cysT-tRNA + 120 EF-Tu.GTP.gln1-tRNA + 96 EF-Tu.GTP.gln2-tRNA + 504 EF-Tu.GTP.glu1-tRNA + 348 EF-Tu.GTP.gly1-tRNA + 48 EF-Tu.GTP.glyT-tRNA + 12 EF-Tu.GTP.glyU-tRNA + 168 EF-Tu.GTP.hisR-tRNA + 324 EF-Tu.GTP.ile1-tRNA + 12 EF-Tu.GTP.ile2-tRNA + 312 EF-Tu.GTP.leu1-tRNA + 24 EF-Tu.GTP.leu2-tRNA + 96 EF-Tu.GTP.leuU-tRNA + 12 EF-Tu.GTP.leuW-tRNA + 24 EF-Tu.GTP.leuZ-tRNA + 156 EF-Tu.GTP.lys1-tRNA + 132 EF-Tu.GTP.met1-tRNA + 180 EF-Tu.GTP.phe1-tRNA + 108 EF-Tu.GTP.pro1-tRNA + 24 EF-Tu.GTP.pro2-tRNA + 24 EF-Tu.GTP.proL-tRNA + 60 EF-Tu.GTP.proM-tRNA + 36 EF-Tu.GTP.ser1-tRNA + 12 EF-Tu.GTP.ser2-tRNA + 36 EF-Tu.GTP.ser3-tRNA + 168 EF-Tu.GTP.serV-tRNA + 156 EF-Tu.GTP.thr1-tRNA + 36 EF-Tu.GTP.thr2-tRNA + 24 EF-Tu.GTP.thr3-tRNA + 24 EF-Tu.GTP.thrU-tRNA + 48 EF-Tu.GTP.trpT-tRNA + 216 EF-Tu.GTP.tyr1-tRNA + 240 EF-Tu.GTP.val1-tRNA + 48 EF-Tu.GTP.val2-tRNA + 120 EF-Tu.GTP.val3-tRNA + 26400 mg2 + rib_ini_b2908_12 -> rib_70_elo1_b2908_12_cplx. tl_elo_b2908_12_rib1, no gene assigned.
- 5268 H2O + rib_70_elo1_b2908_12_cplx -> 5268 EF-G.GDP + 5268 EF-Tu.GDP + 300 ala1_tRNA + 120 ala2_tRNA + 348 arg1_tRNA + 12 argU_tRNA + 36 argX_tRNA + 192 asn1_tRNA + 276 asp1_tRNA + 48 cysT_tRNA + 12 fmet_tRNA + 120 gln1_tRNA + 84 gln2_tRNA + 504 glu1_tRNA + 348 gly1_tRNA + 48 glyT_tRNA + 12 glyU_tRNA + 10536 H+ + 168 hisR_tRNA + 324 ile1_tRNA + 12 ile2_tRNA + 312 leu1_tRNA + 24 leu2_tRNA + 96 leuU_tRNA + 12 leuW_tRNA + 24 leuZ_tRNA + 156 lys1_tRNA + 132 met1_tRNA + 26400 mg2 + 180 phe1_tRNA + 10536 Phosphate + 108 pro1_tRNA + 24 pro2_tRNA + 24 proL_tRNA + 60 proM_tRNA + rib_70_elo2_b2908_12_cplx + 36 ser1_tRNA + 12 ser2_tRNA + 36 ser3_tRNA + 168 serV_tRNA + 156 thr1_tRNA + 36 thr2_tRNA + 24 thr3_tRNA + 24 thrU_tRNA + 48 trpT_tRNA + 216 tyr1_tRNA + 240 val1_tRNA + 48 val2_tRNA + 120 val3_tRNA. tl_elo_b2908_12_rib2, no gene assigned.
- 440 EF-G.GTP + 25 EF-Tu.GTP.ala1-tRNA + 10 EF-Tu.GTP.ala2-tRNA + 29 EF-Tu.GTP.arg1-tRNA + EF-Tu.GTP.argU-tRNA + 3 EF-Tu.GTP.argX-tRNA + 16 EF-Tu.GTP.asn1-tRNA + 23 EF-Tu.GTP.asp1-tRNA + 4 EF-Tu.GTP.cysT-tRNA + 10 EF-Tu.GTP.gln1-tRNA + 8 EF-Tu.GTP.gln2-tRNA + 42 EF-Tu.GTP.glu1-tRNA + 29 EF-Tu.GTP.gly1-tRNA + 4 EF-Tu.GTP.glyT-tRNA + EF-Tu.GTP.glyU-tRNA + 14 EF-Tu.GTP.hisR-tRNA + 27 EF-Tu.GTP.ile1-tRNA + EF-Tu.GTP.ile2-tRNA + 26 EF-Tu.GTP.leu1-tRNA + 2 EF-Tu.GTP.leu2-tRNA + 8 EF-Tu.GTP.leuU-tRNA + EF-Tu.GTP.leuW-tRNA + 2 EF-Tu.GTP.leuZ-tRNA + 13 EF-Tu.GTP.lys1-tRNA + 11 EF-Tu.GTP.met1-tRNA + 15 EF-Tu.GTP.phe1-tRNA + 9 EF-Tu.GTP.pro1-tRNA + 2 EF-Tu.GTP.pro2-tRNA + 2 EF-Tu.GTP.proL-tRNA + 5 EF-Tu.GTP.proM-tRNA + 3 EF-Tu.GTP.ser1-tRNA + EF-Tu.GTP.ser2-tRNA + 3 EF-Tu.GTP.ser3-tRNA + 14 EF-Tu.GTP.serV-tRNA + 13 EF-Tu.GTP.thr1-tRNA + 3 EF-Tu.GTP.thr2-tRNA + 2 EF-Tu.GTP.thr3-tRNA + 2 EF-Tu.GTP.thrU-tRNA + 4 EF-Tu.GTP.trpT-tRNA + 18 EF-Tu.GTP.tyr1-tRNA + 20 EF-Tu.GTP.val1-tRNA + 4 EF-Tu.GTP.val2-tRNA + 10 EF-Tu.GTP.val3-tRNA + 2200 mg2 + rib_ini_b2908_1 -> rib_70_elo1_b2908_1_cplx. tl_elo_b2908_1_rib1, no gene assigned.
- 439 H2O + rib_70_elo1_b2908_1_cplx -> 439 EF-G.GDP + 439 EF-Tu.GDP + 25 ala1_tRNA + 10 ala2_tRNA + 29 arg1_tRNA + argU_tRNA + 3 argX_tRNA + 16 asn1_tRNA + 23 asp1_tRNA + 4 cysT_tRNA + fmet_tRNA + 10 gln1_tRNA + 7 gln2_tRNA + 42 glu1_tRNA + 29 gly1_tRNA + 4 glyT_tRNA + glyU_tRNA + 878 H+ + 14 hisR_tRNA + 27 ile1_tRNA + ile2_tRNA + 26 leu1_tRNA + 2 leu2_tRNA + 8 leuU_tRNA + leuW_tRNA + 2 leuZ_tRNA + 13 lys1_tRNA + 11 met1_tRNA + 2200 mg2 + 15 phe1_tRNA + 878 Phosphate + 9 pro1_tRNA + 2 pro2_tRNA + 2 proL_tRNA + 5 proM_tRNA + rib_70_elo2_b2908_1_cplx + 3 ser1_tRNA + ser2_tRNA + 3 ser3_tRNA + 14 serV_tRNA + 13 thr1_tRNA + 3 thr2_tRNA + 2 thr3_tRNA + 2 thrU_tRNA + 4 trpT_tRNA + 18 tyr1_tRNA + 20 val1_tRNA + 4 val2_tRNA + 10 val3_tRNA. tl_elo_b2908_1_rib2, no gene assigned.
- 11000 EF-G.GTP + 625 EF-Tu.GTP.ala1-tRNA + 250 EF-Tu.GTP.ala2-tRNA + 725 EF-Tu.GTP.arg1-tRNA + 25 EF-Tu.GTP.argU-tRNA + 75 EF-Tu.GTP.argX-tRNA + 400 EF-Tu.GTP.asn1-tRNA + 575 EF-Tu.GTP.asp1-tRNA + 100 EF-Tu.GTP.cysT-tRNA + 250 EF-Tu.GTP.gln1-tRNA + 200 EF-Tu.GTP.gln2-tRNA + 1050 EF-Tu.GTP.glu1-tRNA + 725 EF-Tu.GTP.gly1-tRNA + 100 EF-Tu.GTP.glyT-tRNA + 25 EF-Tu.GTP.glyU-tRNA + 350 EF-Tu.GTP.hisR-tRNA + 675 EF-Tu.GTP.ile1-tRNA + 25 EF-Tu.GTP.ile2-tRNA + 650 EF-Tu.GTP.leu1-tRNA + 50 EF-Tu.GTP.leu2-tRNA + 200 EF-Tu.GTP.leuU-tRNA + 25 EF-Tu.GTP.leuW-tRNA + 50 EF-Tu.GTP.leuZ-tRNA + 325 EF-Tu.GTP.lys1-tRNA + 275 EF-Tu.GTP.met1-tRNA + 375 EF-Tu.GTP.phe1-tRNA + 225 EF-Tu.GTP.pro1-tRNA + 50 EF-Tu.GTP.pro2-tRNA + 50 EF-Tu.GTP.proL-tRNA + 125 EF-Tu.GTP.proM-tRNA + 75 EF-Tu.GTP.ser1-tRNA + 25 EF-Tu.GTP.ser2-tRNA + 75 EF-Tu.GTP.ser3-tRNA + 350 EF-Tu.GTP.serV-tRNA + 325 EF-Tu.GTP.thr1-tRNA + 75 EF-Tu.GTP.thr2-tRNA + 50 EF-Tu.GTP.thr3-tRNA + 50 EF-Tu.GTP.thrU-tRNA + 100 EF-Tu.GTP.trpT-tRNA + 450 EF-Tu.GTP.tyr1-tRNA + 500 EF-Tu.GTP.val1-tRNA + 100 EF-Tu.GTP.val2-tRNA + 250 EF-Tu.GTP.val3-tRNA + 55000 mg2 + rib_ini_b2908_25 -> rib_70_elo1_b2908_25_cplx. tl_elo_b2908_25_rib1, no gene assigned.
- 10975 H2O + rib_70_elo1_b2908_25_cplx -> 10975 EF-G.GDP + 10975 EF-Tu.GDP + 625 ala1_tRNA + 250 ala2_tRNA + 725 arg1_tRNA + 25 argU_tRNA + 75 argX_tRNA + 400 asn1_tRNA + 575 asp1_tRNA + 100 cysT_tRNA + 25 fmet_tRNA + 250 gln1_tRNA + 175 gln2_tRNA + 1050 glu1_tRNA + 725 gly1_tRNA + 100 glyT_tRNA + 25 glyU_tRNA + 21950 H+ + 350 hisR_tRNA + 675 ile1_tRNA + 25 ile2_tRNA + 650 leu1_tRNA + 50 leu2_tRNA + 200 leuU_tRNA + 25 leuW_tRNA + 50 leuZ_tRNA + 325 lys1_tRNA + 275 met1_tRNA + 55000 mg2 + 375 phe1_tRNA + 21950 Phosphate + 225 pro1_tRNA + 50 pro2_tRNA + 50 proL_tRNA + 125 proM_tRNA + rib_70_elo2_b2908_25_cplx + 75 ser1_tRNA + 25 ser2_tRNA + 75 ser3_tRNA + 350 serV_tRNA + 325 thr1_tRNA + 75 thr2_tRNA + 50 thr3_tRNA + 50 thrU_tRNA + 100 trpT_tRNA + 450 tyr1_tRNA + 500 val1_tRNA + 100 val2_tRNA + 250 val3_tRNA. tl_elo_b2908_25_rib2, no gene assigned.
- 2101 EF-G.GTP + 121 EF-Tu.GTP.ala1-tRNA + 33 EF-Tu.GTP.ala2-tRNA + 33 EF-Tu.GTP.arg1-tRNA + 11 EF-Tu.GTP.argX-tRNA + 88 EF-Tu.GTP.asn1-tRNA + 198 EF-Tu.GTP.asp1-tRNA + 22 EF-Tu.GTP.cysT-tRNA + 66 EF-Tu.GTP.gln1-tRNA + 66 EF-Tu.GTP.gln2-tRNA + 176 EF-Tu.GTP.glu1-tRNA + 165 EF-Tu.GTP.gly1-tRNA + 22 EF-Tu.GTP.glyU-tRNA + 88 EF-Tu.GTP.hisR-tRNA + 55 EF-Tu.GTP.ile1-tRNA + 22 EF-Tu.GTP.ile2-tRNA + 132 EF-Tu.GTP.leu1-tRNA + 11 EF-Tu.GTP.leu2-tRNA + 77 EF-Tu.GTP.leuU-tRNA + 33 EF-Tu.GTP.leuW-tRNA + 22 EF-Tu.GTP.leuZ-tRNA + 44 EF-Tu.GTP.lys1-tRNA + 77 EF-Tu.GTP.met1-tRNA + 66 EF-Tu.GTP.phe1-tRNA + 55 EF-Tu.GTP.pro1-tRNA + 22 EF-Tu.GTP.pro2-tRNA + 22 EF-Tu.GTP.proM-tRNA + 22 EF-Tu.GTP.ser2-tRNA + 11 EF-Tu.GTP.ser3-tRNA + 11 EF-Tu.GTP.serT-tRNA + 44 EF-Tu.GTP.serV-tRNA + 66 EF-Tu.GTP.thr1-tRNA + 22 EF-Tu.GTP.thr2-tRNA + 33 EF-Tu.GTP.thr3-tRNA + 22 EF-Tu.GTP.trpT-tRNA + 55 EF-Tu.GTP.tyr1-tRNA + 22 EF-Tu.GTP.val1-tRNA + 22 EF-Tu.GTP.val2-tRNA + 44 EF-Tu.GTP.val3-tRNA + 10505 mg2 + rib_ini_b2909_11 -> rib_70_elo1_b2909_11_cplx. tl_elo_b2909_11_rib1, no gene assigned.
- 2090 H2O + rib_70_elo1_b2909_11_cplx -> 2090 EF-G.GDP + 2090 EF-Tu.GDP + 121 ala1_tRNA + 33 ala2_tRNA + 33 arg1_tRNA + 11 argX_tRNA + 88 asn1_tRNA + 198 asp1_tRNA + 22 cysT_tRNA + 11 fmet_tRNA + 66 gln1_tRNA + 66 gln2_tRNA + 176 glu1_tRNA + 165 gly1_tRNA + 22 glyU_tRNA + 4180 H+ + 77 hisR_tRNA + 55 ile1_tRNA + 22 ile2_tRNA + 132 leu1_tRNA + 11 leu2_tRNA + 77 leuU_tRNA + 33 leuW_tRNA + 22 leuZ_tRNA + 44 lys1_tRNA + 77 met1_tRNA + 10505 mg2 + 66 phe1_tRNA + 4180 Phosphate + 55 pro1_tRNA + 22 pro2_tRNA + 22 proM_tRNA + rib_70_elo2_b2909_11_cplx + 22 ser2_tRNA + 11 ser3_tRNA + 11 serT_tRNA + 44 serV_tRNA + 66 thr1_tRNA + 22 thr2_tRNA + 33 thr3_tRNA + 22 trpT_tRNA + 55 tyr1_tRNA + 22 val1_tRNA + 22 val2_tRNA + 44 val3_tRNA. tl_elo_b2909_11_rib2, no gene assigned.
- 191 EF-G.GTP + 11 EF-Tu.GTP.ala1-tRNA + 3 EF-Tu.GTP.ala2-tRNA + 3 EF-Tu.GTP.arg1-tRNA + EF-Tu.GTP.argX-tRNA + 8 EF-Tu.GTP.asn1-tRNA + 18 EF-Tu.GTP.asp1-tRNA + 2 EF-Tu.GTP.cysT-tRNA + 6 EF-Tu.GTP.gln1-tRNA + 6 EF-Tu.GTP.gln2-tRNA + 16 EF-Tu.GTP.glu1-tRNA + 15 EF-Tu.GTP.gly1-tRNA + 2 EF-Tu.GTP.glyU-tRNA + 8 EF-Tu.GTP.hisR-tRNA + 5 EF-Tu.GTP.ile1-tRNA + 2 EF-Tu.GTP.ile2-tRNA + 12 EF-Tu.GTP.leu1-tRNA + EF-Tu.GTP.leu2-tRNA + 7 EF-Tu.GTP.leuU-tRNA + 3 EF-Tu.GTP.leuW-tRNA + 2 EF-Tu.GTP.leuZ-tRNA + 4 EF-Tu.GTP.lys1-tRNA + 7 EF-Tu.GTP.met1-tRNA + 6 EF-Tu.GTP.phe1-tRNA + 5 EF-Tu.GTP.pro1-tRNA + 2 EF-Tu.GTP.pro2-tRNA + 2 EF-Tu.GTP.proM-tRNA + 2 EF-Tu.GTP.ser2-tRNA + EF-Tu.GTP.ser3-tRNA + EF-Tu.GTP.serT-tRNA + 4 EF-Tu.GTP.serV-tRNA + 6 EF-Tu.GTP.thr1-tRNA + 2 EF-Tu.GTP.thr2-tRNA + 3 EF-Tu.GTP.thr3-tRNA + 2 EF-Tu.GTP.trpT-tRNA + 5 EF-Tu.GTP.tyr1-tRNA + 2 EF-Tu.GTP.val1-tRNA + 2 EF-Tu.GTP.val2-tRNA + 4 EF-Tu.GTP.val3-tRNA + 955 mg2 + rib_ini_b2909_1 -> rib_70_elo1_b2909_1_cplx. tl_elo_b2909_1_rib1, no gene assigned.
- 190 H2O + rib_70_elo1_b2909_1_cplx -> 190 EF-G.GDP + 190 EF-Tu.GDP + 11 ala1_tRNA + 3 ala2_tRNA + 3 arg1_tRNA + argX_tRNA + 8 asn1_tRNA + 18 asp1_tRNA + 2 cysT_tRNA + fmet_tRNA + 6 gln1_tRNA + 6 gln2_tRNA + 16 glu1_tRNA + 15 gly1_tRNA + 2 glyU_tRNA + 380 H+ + 7 hisR_tRNA + 5 ile1_tRNA + 2 ile2_tRNA + 12 leu1_tRNA + leu2_tRNA + 7 leuU_tRNA + 3 leuW_tRNA + 2 leuZ_tRNA + 4 lys1_tRNA + 7 met1_tRNA + 955 mg2 + 6 phe1_tRNA + 380 Phosphate + 5 pro1_tRNA + 2 pro2_tRNA + 2 proM_tRNA + rib_70_elo2_b2909_1_cplx + 2 ser2_tRNA + ser3_tRNA + serT_tRNA + 4 serV_tRNA + 6 thr1_tRNA + 2 thr2_tRNA + 3 thr3_tRNA + 2 trpT_tRNA + 5 tyr1_tRNA + 2 val1_tRNA + 2 val2_tRNA + 4 val3_tRNA. tl_elo_b2909_1_rib2, no gene assigned.
- 955 EF-G.GTP + 55 EF-Tu.GTP.ala1-tRNA + 15 EF-Tu.GTP.ala2-tRNA + 15 EF-Tu.GTP.arg1-tRNA + 5 EF-Tu.GTP.argX-tRNA + 40 EF-Tu.GTP.asn1-tRNA + 90 EF-Tu.GTP.asp1-tRNA + 10 EF-Tu.GTP.cysT-tRNA + 30 EF-Tu.GTP.gln1-tRNA + 30 EF-Tu.GTP.gln2-tRNA + 80 EF-Tu.GTP.glu1-tRNA + 75 EF-Tu.GTP.gly1-tRNA + 10 EF-Tu.GTP.glyU-tRNA + 40 EF-Tu.GTP.hisR-tRNA + 25 EF-Tu.GTP.ile1-tRNA + 10 EF-Tu.GTP.ile2-tRNA + 60 EF-Tu.GTP.leu1-tRNA + 5 EF-Tu.GTP.leu2-tRNA + 35 EF-Tu.GTP.leuU-tRNA + 15 EF-Tu.GTP.leuW-tRNA + 10 EF-Tu.GTP.leuZ-tRNA + 20 EF-Tu.GTP.lys1-tRNA + 35 EF-Tu.GTP.met1-tRNA + 30 EF-Tu.GTP.phe1-tRNA + 25 EF-Tu.GTP.pro1-tRNA + 10 EF-Tu.GTP.pro2-tRNA + 10 EF-Tu.GTP.proM-tRNA + 10 EF-Tu.GTP.ser2-tRNA + 5 EF-Tu.GTP.ser3-tRNA + 5 EF-Tu.GTP.serT-tRNA + 20 EF-Tu.GTP.serV-tRNA + 30 EF-Tu.GTP.thr1-tRNA + 10 EF-Tu.GTP.thr2-tRNA + 15 EF-Tu.GTP.thr3-tRNA + 10 EF-Tu.GTP.trpT-tRNA + 25 EF-Tu.GTP.tyr1-tRNA + 10 EF-Tu.GTP.val1-tRNA + 10 EF-Tu.GTP.val2-tRNA + 20 EF-Tu.GTP.val3-tRNA + 4775 mg2 + rib_ini_b2909_5 -> rib_70_elo1_b2909_5_cplx. tl_elo_b2909_5_rib1, no gene assigned.
- 950 H2O + rib_70_elo1_b2909_5_cplx -> 950 EF-G.GDP + 950 EF-Tu.GDP + 55 ala1_tRNA + 15 ala2_tRNA + 15 arg1_tRNA + 5 argX_tRNA + 40 asn1_tRNA + 90 asp1_tRNA + 10 cysT_tRNA + 5 fmet_tRNA + 30 gln1_tRNA + 30 gln2_tRNA + 80 glu1_tRNA + 75 gly1_tRNA + 10 glyU_tRNA + 1900 H+ + 35 hisR_tRNA + 25 ile1_tRNA + 10 ile2_tRNA + 60 leu1_tRNA + 5 leu2_tRNA + 35 leuU_tRNA + 15 leuW_tRNA + 10 leuZ_tRNA + 20 lys1_tRNA + 35 met1_tRNA + 4775 mg2 + 30 phe1_tRNA + 1900 Phosphate + 25 pro1_tRNA + 10 pro2_tRNA + 10 proM_tRNA + rib_70_elo2_b2909_5_cplx + 10 ser2_tRNA + 5 ser3_tRNA + 5 serT_tRNA + 20 serV_tRNA + 30 thr1_tRNA + 10 thr2_tRNA + 15 thr3_tRNA + 10 trpT_tRNA + 25 tyr1_tRNA + 10 val1_tRNA + 10 val2_tRNA + 20 val3_tRNA. tl_elo_b2909_5_rib2, no gene assigned.
- 4908 EF-G.GTP + 420 EF-Tu.GTP.ala1-tRNA + 120 EF-Tu.GTP.ala2-tRNA + 180 EF-Tu.GTP.arg1-tRNA + 252 EF-Tu.GTP.asn1-tRNA + 228 EF-Tu.GTP.asp1-tRNA + 48 EF-Tu.GTP.cysT-tRNA + 96 EF-Tu.GTP.gln1-tRNA + 60 EF-Tu.GTP.gln2-tRNA + 324 EF-Tu.GTP.glu1-tRNA + 348 EF-Tu.GTP.gly1-tRNA + 24 EF-Tu.GTP.glyT-tRNA + 36 EF-Tu.GTP.glyU-tRNA + 156 EF-Tu.GTP.hisR-tRNA + 336 EF-Tu.GTP.ile1-tRNA + 456 EF-Tu.GTP.leu1-tRNA + 36 EF-Tu.GTP.leu2-tRNA + 48 EF-Tu.GTP.leuU-tRNA + 36 EF-Tu.GTP.leuW-tRNA + 12 EF-Tu.GTP.leuZ-tRNA + 276 EF-Tu.GTP.lys1-tRNA + 96 EF-Tu.GTP.met1-tRNA + 156 EF-Tu.GTP.phe1-tRNA + 144 EF-Tu.GTP.pro1-tRNA + 12 EF-Tu.GTP.proL-tRNA + 48 EF-Tu.GTP.proM-tRNA + 48 EF-Tu.GTP.ser1-tRNA + 72 EF-Tu.GTP.ser2-tRNA + 72 EF-Tu.GTP.ser3-tRNA + 36 EF-Tu.GTP.serT-tRNA + 60 EF-Tu.GTP.serV-tRNA + 72 EF-Tu.GTP.thr1-tRNA + 72 EF-Tu.GTP.thr2-tRNA + 60 EF-Tu.GTP.thr3-tRNA + 12 EF-Tu.GTP.thrU-tRNA + 12 EF-Tu.GTP.trpT-tRNA + 108 EF-Tu.GTP.tyr1-tRNA + 216 EF-Tu.GTP.val1-tRNA + 48 EF-Tu.GTP.val2-tRNA + 72 EF-Tu.GTP.val3-tRNA + 24540 mg2 + rib_ini_b2913_12 -> rib_70_elo1_b2913_12_cplx. tl_elo_b2913_12_rib1, no gene assigned.
- 4896 H2O + rib_70_elo1_b2913_12_cplx -> 4896 EF-G.GDP + 4896 EF-Tu.GDP + 420 ala1_tRNA + 120 ala2_tRNA + 180 arg1_tRNA + 252 asn1_tRNA + 228 asp1_tRNA + 48 cysT_tRNA + 12 fmet_tRNA + 96 gln1_tRNA + 60 gln2_tRNA + 324 glu1_tRNA + 348 gly1_tRNA + 24 glyT_tRNA + 36 glyU_tRNA + 9792 H+ + 156 hisR_tRNA + 336 ile1_tRNA + 456 leu1_tRNA + 36 leu2_tRNA + 48 leuU_tRNA + 36 leuW_tRNA + 12 leuZ_tRNA + 276 lys1_tRNA + 96 met1_tRNA + 24540 mg2 + 156 phe1_tRNA + 9792 Phosphate + 144 pro1_tRNA + 12 proL_tRNA + 48 proM_tRNA + rib_70_elo2_b2913_12_cplx + 48 ser1_tRNA + 72 ser2_tRNA + 72 ser3_tRNA + 36 serT_tRNA + 60 serV_tRNA + 72 thr1_tRNA + 72 thr2_tRNA + 60 thr3_tRNA + 12 thrU_tRNA + 12 trpT_tRNA + 96 tyr1_tRNA + 216 val1_tRNA + 48 val2_tRNA + 72 val3_tRNA. tl_elo_b2913_12_rib2, no gene assigned.
- 409 EF-G.GTP + 35 EF-Tu.GTP.ala1-tRNA + 10 EF-Tu.GTP.ala2-tRNA + 15 EF-Tu.GTP.arg1-tRNA + 21 EF-Tu.GTP.asn1-tRNA + 19 EF-Tu.GTP.asp1-tRNA + 4 EF-Tu.GTP.cysT-tRNA + 8 EF-Tu.GTP.gln1-tRNA + 5 EF-Tu.GTP.gln2-tRNA + 27 EF-Tu.GTP.glu1-tRNA + 29 EF-Tu.GTP.gly1-tRNA + 2 EF-Tu.GTP.glyT-tRNA + 3 EF-Tu.GTP.glyU-tRNA + 13 EF-Tu.GTP.hisR-tRNA + 28 EF-Tu.GTP.ile1-tRNA + 38 EF-Tu.GTP.leu1-tRNA + 3 EF-Tu.GTP.leu2-tRNA + 4 EF-Tu.GTP.leuU-tRNA + 3 EF-Tu.GTP.leuW-tRNA + EF-Tu.GTP.leuZ-tRNA + 23 EF-Tu.GTP.lys1-tRNA + 8 EF-Tu.GTP.met1-tRNA + 13 EF-Tu.GTP.phe1-tRNA + 12 EF-Tu.GTP.pro1-tRNA + EF-Tu.GTP.proL-tRNA + 4 EF-Tu.GTP.proM-tRNA + 4 EF-Tu.GTP.ser1-tRNA + 6 EF-Tu.GTP.ser2-tRNA + 6 EF-Tu.GTP.ser3-tRNA + 3 EF-Tu.GTP.serT-tRNA + 5 EF-Tu.GTP.serV-tRNA + 6 EF-Tu.GTP.thr1-tRNA + 6 EF-Tu.GTP.thr2-tRNA + 5 EF-Tu.GTP.thr3-tRNA + EF-Tu.GTP.thrU-tRNA + EF-Tu.GTP.trpT-tRNA + 9 EF-Tu.GTP.tyr1-tRNA + 18 EF-Tu.GTP.val1-tRNA + 4 EF-Tu.GTP.val2-tRNA + 6 EF-Tu.GTP.val3-tRNA + 2045 mg2 + rib_ini_b2913_1 -> rib_70_elo1_b2913_1_cplx. tl_elo_b2913_1_rib1, no gene assigned.
- 408 H2O + rib_70_elo1_b2913_1_cplx -> 408 EF-G.GDP + 408 EF-Tu.GDP + 35 ala1_tRNA + 10 ala2_tRNA + 15 arg1_tRNA + 21 asn1_tRNA + 19 asp1_tRNA + 4 cysT_tRNA + fmet_tRNA + 8 gln1_tRNA + 5 gln2_tRNA + 27 glu1_tRNA + 29 gly1_tRNA + 2 glyT_tRNA + 3 glyU_tRNA + 816 H+ + 13 hisR_tRNA + 28 ile1_tRNA + 38 leu1_tRNA + 3 leu2_tRNA + 4 leuU_tRNA + 3 leuW_tRNA + leuZ_tRNA + 23 lys1_tRNA + 8 met1_tRNA + 2045 mg2 + 13 phe1_tRNA + 816 Phosphate + 12 pro1_tRNA + proL_tRNA + 4 proM_tRNA + rib_70_elo2_b2913_1_cplx + 4 ser1_tRNA + 6 ser2_tRNA + 6 ser3_tRNA + 3 serT_tRNA + 5 serV_tRNA + 6 thr1_tRNA + 6 thr2_tRNA + 5 thr3_tRNA + thrU_tRNA + trpT_tRNA + 8 tyr1_tRNA + 18 val1_tRNA + 4 val2_tRNA + 6 val3_tRNA. tl_elo_b2913_1_rib2, no gene assigned.
- 9816 EF-G.GTP + 840 EF-Tu.GTP.ala1-tRNA + 240 EF-Tu.GTP.ala2-tRNA + 360 EF-Tu.GTP.arg1-tRNA + 504 EF-Tu.GTP.asn1-tRNA + 456 EF-Tu.GTP.asp1-tRNA + 96 EF-Tu.GTP.cysT-tRNA + 192 EF-Tu.GTP.gln1-tRNA + 120 EF-Tu.GTP.gln2-tRNA + 648 EF-Tu.GTP.glu1-tRNA + 696 EF-Tu.GTP.gly1-tRNA + 48 EF-Tu.GTP.glyT-tRNA + 72 EF-Tu.GTP.glyU-tRNA + 312 EF-Tu.GTP.hisR-tRNA + 672 EF-Tu.GTP.ile1-tRNA + 912 EF-Tu.GTP.leu1-tRNA + 72 EF-Tu.GTP.leu2-tRNA + 96 EF-Tu.GTP.leuU-tRNA + 72 EF-Tu.GTP.leuW-tRNA + 24 EF-Tu.GTP.leuZ-tRNA + 552 EF-Tu.GTP.lys1-tRNA + 192 EF-Tu.GTP.met1-tRNA + 312 EF-Tu.GTP.phe1-tRNA + 288 EF-Tu.GTP.pro1-tRNA + 24 EF-Tu.GTP.proL-tRNA + 96 EF-Tu.GTP.proM-tRNA + 96 EF-Tu.GTP.ser1-tRNA + 144 EF-Tu.GTP.ser2-tRNA + 144 EF-Tu.GTP.ser3-tRNA + 72 EF-Tu.GTP.serT-tRNA + 120 EF-Tu.GTP.serV-tRNA + 144 EF-Tu.GTP.thr1-tRNA + 144 EF-Tu.GTP.thr2-tRNA + 120 EF-Tu.GTP.thr3-tRNA + 24 EF-Tu.GTP.thrU-tRNA + 24 EF-Tu.GTP.trpT-tRNA + 216 EF-Tu.GTP.tyr1-tRNA + 432 EF-Tu.GTP.val1-tRNA + 96 EF-Tu.GTP.val2-tRNA + 144 EF-Tu.GTP.val3-tRNA + 49080 mg2 + rib_ini_b2913_24 -> rib_70_elo1_b2913_24_cplx. tl_elo_b2913_24_rib1, no gene assigned.
- 9792 H2O + rib_70_elo1_b2913_24_cplx -> 9792 EF-G.GDP + 9792 EF-Tu.GDP + 840 ala1_tRNA + 240 ala2_tRNA + 360 arg1_tRNA + 504 asn1_tRNA + 456 asp1_tRNA + 96 cysT_tRNA + 24 fmet_tRNA + 192 gln1_tRNA + 120 gln2_tRNA + 648 glu1_tRNA + 696 gly1_tRNA + 48 glyT_tRNA + 72 glyU_tRNA + 19584 H+ + 312 hisR_tRNA + 672 ile1_tRNA + 912 leu1_tRNA + 72 leu2_tRNA + 96 leuU_tRNA + 72 leuW_tRNA + 24 leuZ_tRNA + 552 lys1_tRNA + 192 met1_tRNA + 49080 mg2 + 312 phe1_tRNA + 19584 Phosphate + 288 pro1_tRNA + 24 proL_tRNA + 96 proM_tRNA + rib_70_elo2_b2913_24_cplx + 96 ser1_tRNA + 144 ser2_tRNA + 144 ser3_tRNA + 72 serT_tRNA + 120 serV_tRNA + 144 thr1_tRNA + 144 thr2_tRNA + 120 thr3_tRNA + 24 thrU_tRNA + 24 trpT_tRNA + 192 tyr1_tRNA + 432 val1_tRNA + 96 val2_tRNA + 144 val3_tRNA. tl_elo_b2913_24_rib2, no gene assigned.
- 2616 EF-G.GTP + 252 EF-Tu.GTP.ala1-tRNA + 36 EF-Tu.GTP.ala2-tRNA + 72 EF-Tu.GTP.arg1-tRNA + 84 EF-Tu.GTP.asn1-tRNA + 168 EF-Tu.GTP.asp1-tRNA + 12 EF-Tu.GTP.cysT-tRNA + 84 EF-Tu.GTP.gln1-tRNA + 12 EF-Tu.GTP.gln2-tRNA + 132 EF-Tu.GTP.glu1-tRNA + 288 EF-Tu.GTP.gly1-tRNA + 12 EF-Tu.GTP.glyT-tRNA + 12 EF-Tu.GTP.glyU-tRNA + 48 EF-Tu.GTP.hisR-tRNA + 216 EF-Tu.GTP.ile1-tRNA + 24 EF-Tu.GTP.ile2-tRNA + 84 EF-Tu.GTP.leu1-tRNA + 24 EF-Tu.GTP.leu2-tRNA + 84 EF-Tu.GTP.leuU-tRNA + 156 EF-Tu.GTP.lys1-tRNA + 72 EF-Tu.GTP.met1-tRNA + 60 EF-Tu.GTP.phe1-tRNA + 48 EF-Tu.GTP.pro1-tRNA + 24 EF-Tu.GTP.pro2-tRNA + 12 EF-Tu.GTP.proL-tRNA + 12 EF-Tu.GTP.proM-tRNA + 48 EF-Tu.GTP.ser1-tRNA + 12 EF-Tu.GTP.ser3-tRNA + 12 EF-Tu.GTP.serT-tRNA + 48 EF-Tu.GTP.serV-tRNA + 60 EF-Tu.GTP.thr1-tRNA + 24 EF-Tu.GTP.thr2-tRNA + 12 EF-Tu.GTP.thr3-tRNA + 36 EF-Tu.GTP.thrU-tRNA + 12 EF-Tu.GTP.trpT-tRNA + 36 EF-Tu.GTP.tyr1-tRNA + 132 EF-Tu.GTP.val1-tRNA + 36 EF-Tu.GTP.val2-tRNA + 120 EF-Tu.GTP.val3-tRNA + 13080 mg2 + rib_ini_b2914_12 -> rib_70_elo1_b2914_12_cplx. tl_elo_b2914_12_rib1, no gene assigned.
- 2604 H2O + rib_70_elo1_b2914_12_cplx -> 2604 EF-G.GDP + 2604 EF-Tu.GDP + 252 ala1_tRNA + 36 ala2_tRNA + 72 arg1_tRNA + 84 asn1_tRNA + 168 asp1_tRNA + 12 cysT_tRNA + 12 fmet_tRNA + 84 gln1_tRNA + 12 gln2_tRNA + 132 glu1_tRNA + 288 gly1_tRNA + 12 glyT_tRNA + 12 glyU_tRNA + 5208 H+ + 48 hisR_tRNA + 216 ile1_tRNA + 24 ile2_tRNA + 84 leu1_tRNA + 24 leu2_tRNA + 84 leuU_tRNA + 144 lys1_tRNA + 72 met1_tRNA + 13080 mg2 + 60 phe1_tRNA + 5208 Phosphate + 48 pro1_tRNA + 24 pro2_tRNA + 12 proL_tRNA + 12 proM_tRNA + rib_70_elo2_b2914_12_cplx + 48 ser1_tRNA + 12 ser3_tRNA + 12 serT_tRNA + 48 serV_tRNA + 60 thr1_tRNA + 24 thr2_tRNA + 12 thr3_tRNA + 36 thrU_tRNA + 12 trpT_tRNA + 36 tyr1_tRNA + 132 val1_tRNA + 36 val2_tRNA + 120 val3_tRNA. tl_elo_b2914_12_rib2, no gene assigned.
- 218 EF-G.GTP + 21 EF-Tu.GTP.ala1-tRNA + 3 EF-Tu.GTP.ala2-tRNA + 6 EF-Tu.GTP.arg1-tRNA + 7 EF-Tu.GTP.asn1-tRNA + 14 EF-Tu.GTP.asp1-tRNA + EF-Tu.GTP.cysT-tRNA + 7 EF-Tu.GTP.gln1-tRNA + EF-Tu.GTP.gln2-tRNA + 11 EF-Tu.GTP.glu1-tRNA + 24 EF-Tu.GTP.gly1-tRNA + EF-Tu.GTP.glyT-tRNA + EF-Tu.GTP.glyU-tRNA + 4 EF-Tu.GTP.hisR-tRNA + 18 EF-Tu.GTP.ile1-tRNA + 2 EF-Tu.GTP.ile2-tRNA + 7 EF-Tu.GTP.leu1-tRNA + 2 EF-Tu.GTP.leu2-tRNA + 7 EF-Tu.GTP.leuU-tRNA + 13 EF-Tu.GTP.lys1-tRNA + 6 EF-Tu.GTP.met1-tRNA + 5 EF-Tu.GTP.phe1-tRNA + 4 EF-Tu.GTP.pro1-tRNA + 2 EF-Tu.GTP.pro2-tRNA + EF-Tu.GTP.proL-tRNA + EF-Tu.GTP.proM-tRNA + 4 EF-Tu.GTP.ser1-tRNA + EF-Tu.GTP.ser3-tRNA + EF-Tu.GTP.serT-tRNA + 4 EF-Tu.GTP.serV-tRNA + 5 EF-Tu.GTP.thr1-tRNA + 2 EF-Tu.GTP.thr2-tRNA + EF-Tu.GTP.thr3-tRNA + 3 EF-Tu.GTP.thrU-tRNA + EF-Tu.GTP.trpT-tRNA + 3 EF-Tu.GTP.tyr1-tRNA + 11 EF-Tu.GTP.val1-tRNA + 3 EF-Tu.GTP.val2-tRNA + 10 EF-Tu.GTP.val3-tRNA + 1090 mg2 + rib_ini_b2914_1 -> rib_70_elo1_b2914_1_cplx. tl_elo_b2914_1_rib1, no gene assigned.
- 217 H2O + rib_70_elo1_b2914_1_cplx -> 217 EF-G.GDP + 217 EF-Tu.GDP + 21 ala1_tRNA + 3 ala2_tRNA + 6 arg1_tRNA + 7 asn1_tRNA + 14 asp1_tRNA + cysT_tRNA + fmet_tRNA + 7 gln1_tRNA + gln2_tRNA + 11 glu1_tRNA + 24 gly1_tRNA + glyT_tRNA + glyU_tRNA + 434 H+ + 4 hisR_tRNA + 18 ile1_tRNA + 2 ile2_tRNA + 7 leu1_tRNA + 2 leu2_tRNA + 7 leuU_tRNA + 12 lys1_tRNA + 6 met1_tRNA + 1090 mg2 + 5 phe1_tRNA + 434 Phosphate + 4 pro1_tRNA + 2 pro2_tRNA + proL_tRNA + proM_tRNA + rib_70_elo2_b2914_1_cplx + 4 ser1_tRNA + ser3_tRNA + serT_tRNA + 4 serV_tRNA + 5 thr1_tRNA + 2 thr2_tRNA + thr3_tRNA + 3 thrU_tRNA + trpT_tRNA + 3 tyr1_tRNA + 11 val1_tRNA + 3 val2_tRNA + 10 val3_tRNA. tl_elo_b2914_1_rib2, no gene assigned.
- 1308 EF-G.GTP + 126 EF-Tu.GTP.ala1-tRNA + 18 EF-Tu.GTP.ala2-tRNA + 36 EF-Tu.GTP.arg1-tRNA + 42 EF-Tu.GTP.asn1-tRNA + 84 EF-Tu.GTP.asp1-tRNA + 6 EF-Tu.GTP.cysT-tRNA + 42 EF-Tu.GTP.gln1-tRNA + 6 EF-Tu.GTP.gln2-tRNA + 66 EF-Tu.GTP.glu1-tRNA + 144 EF-Tu.GTP.gly1-tRNA + 6 EF-Tu.GTP.glyT-tRNA + 6 EF-Tu.GTP.glyU-tRNA + 24 EF-Tu.GTP.hisR-tRNA + 108 EF-Tu.GTP.ile1-tRNA + 12 EF-Tu.GTP.ile2-tRNA + 42 EF-Tu.GTP.leu1-tRNA + 12 EF-Tu.GTP.leu2-tRNA + 42 EF-Tu.GTP.leuU-tRNA + 78 EF-Tu.GTP.lys1-tRNA + 36 EF-Tu.GTP.met1-tRNA + 30 EF-Tu.GTP.phe1-tRNA + 24 EF-Tu.GTP.pro1-tRNA + 12 EF-Tu.GTP.pro2-tRNA + 6 EF-Tu.GTP.proL-tRNA + 6 EF-Tu.GTP.proM-tRNA + 24 EF-Tu.GTP.ser1-tRNA + 6 EF-Tu.GTP.ser3-tRNA + 6 EF-Tu.GTP.serT-tRNA + 24 EF-Tu.GTP.serV-tRNA + 30 EF-Tu.GTP.thr1-tRNA + 12 EF-Tu.GTP.thr2-tRNA + 6 EF-Tu.GTP.thr3-tRNA + 18 EF-Tu.GTP.thrU-tRNA + 6 EF-Tu.GTP.trpT-tRNA + 18 EF-Tu.GTP.tyr1-tRNA + 66 EF-Tu.GTP.val1-tRNA + 18 EF-Tu.GTP.val2-tRNA + 60 EF-Tu.GTP.val3-tRNA + 6540 mg2 + rib_ini_b2914_6 -> rib_70_elo1_b2914_6_cplx. tl_elo_b2914_6_rib1, no gene assigned.